Gut microbiome atlas model msp_0501: Primary bile acid biosynthesis
Organism: Megasphaera elsdenii (metagenomic species pangenome msp_0501)
4 reactions.
The model file names no subsystems; reactions are grouped by the subsystem or pathway that their identifiers have in BiGG, VMH, KEGG or MetaCyc, so a group may be only a fragment of its pathway.

1. Taurocholate amidohydrolase (rxn02015), EC 3.5.1.24
   H2O + Taurocholate <-> Taurine + Cholate  (cytosol)

2. chenodeoxycholoyltaurine amidohydrolase (rxn02796), EC 3.5.1.24, 3.5.1.74
   H2O + Taurochenodeoxycholate <-> Taurine + Chenodiol  (cytosol)

3. Glycochenodeoxycholate amidohydrolase (rxn02795), EC 3.5.1.24
   H2O + Glycochenodeoxycholate <-> Glycine + Chenodiol  (cytosol)

4. Glycocholate amidohydrolase (rxn04068), EC 3.5.1.24
   H2O + Glycocholate <-> Glycine + Cholate  (cytosol)